860.14 (emmamglass/ProbioticsAndWomensHealth): Peptidoglycan biosynthesis
Organism: Fusobacterium periodonticum
8 reactions and 8 genes.
The model file names no subsystems; reactions are grouped by the subsystem or pathway that their identifiers have in BiGG, VMH, KEGG or MetaCyc, so a group may be only a fragment of its pathway.
Gene identifiers with a prefix, such as thu:AC731_011185, appear to be sequence matches in KEGG and can belong to other species.

1. Udp-N-Acetylmuramoyl-L-Alanyl-D-Glutamyl-L-Lysine:Alanyl-D-Alanine Ligase (Adp-Forming), EC 6.3.2.10
   UDP-N-acetylmuramoyl-L-alanyl-D-glutamyl-L-lysine + ATP + Ala-Ala <-> UDP-N-acetylmuramoyl-L-alanyl-D-glutamyl-L-lysyl-D-alanyl-D-alanine + ADP + Phosphate + H+  (cytosol)
   Genes: thu:AC731_011185 or hmo:HM1_1592 or fpd:CTM68_06210 or halk:CUU95_12670

2. Undecaprenyl-diphosphate phosphohydrolase, EC 3.6.1.27
   Bactoprenyl diphosphate + H2O -> Undecaprenylphosphate + Phosphate + 2 H+  (cytosol)
   Genes: fpd:CTM68_07355

3. Udpmurac(Oyl-L-Ala-D-Gamma-Glu-L-Lys-D-Ala-D-Ala):Undecaprenyl-Phosphate Phospho-N-Acetylmuramoyl-Pentapeptide-Transferase, EC 2.7.8.13
   UDPMurAc(oyl-L-Ala-D-gamma-Glu-L-Lys-D-Ala-D-Ala) + Undecaprenylphosphate <-> MurAc(oyl-L-Ala-D-gamma-Glu-L-Lys-D-Ala-D-Ala)-diphospho- undecaprenol + UMP  (cytosol)
   Genes: fpd:CTM68_06215

4. Udp-N-Acetylmuramoyl-L-Alanyl-Gamma-D-Glutamyl-Meso-2,6-Diaminopimeloyl-D-Alanyl-D-Alanine:Undecaprenyl-Phosphate Phospho-N-Acetylmuramoyl-Pentapeptide-Transferase, EC 2.7.8.13
   Undecaprenylphosphate + UDP-N-acetylmuramoyl-L-alanyl-D-glutamyl-6-carboxy-L-lysyl-D-alanyl- D-alanine <-> UMP + Undecaprenyl-diphospho-N-acetylmuramoyl-L-alanyl-D-glutamyl-meso-2-6-diaminopimeloyl-D-alanyl-D-alanine  (cytosol)
   Genes: fpd:CTM68_06215

5. Udp-N-Acetyl-D-Glucosamine:Undecaprenyl-Diphospho-N-Acetylmuramoyl-L-Alanyl-Gamma-D-Glutamyl-Meso-2,6-Diaminopimeloyl-D-Alanyl-D-Alanine 4-Beta-N-Acetylglucosaminlytransferase, EC 2.4.1.227
   Undecaprenyl-diphospho-N-acetylmuramoyl-L-alanyl-D-glutamyl-meso-2-6-diaminopimeloyl-D-alanyl-D-alanine + UDP-N-acetylglucosamine <-> Undecaprenyl-diphospho-N-acetylmuramoyl--N-acetylglucosamine-L-ala-D-glu-meso-2-6-diaminopimeloyl-D-ala-D-ala + UDP  (cytosol)
   Genes: lxy:O159_16300 or fpd:CTM68_06225

6. Udp-N-Acetyl-D-Glucosamine:N-Acetyl-Alpha-D-Muramyl(Oyl-L-Ala-Gamma-D-Glu-L-Lys-D-Ala-D-Ala)-Diphosphoundecaprenol 4-Beta-N-Acetylglucosaminlytransferase, EC 2.4.1.227
   MurAc(oyl-L-Ala-D-gamma-Glu-L-Lys-D-Ala-D-Ala)-diphospho- undecaprenol + UDP-N-acetylglucosamine <-> Undecaprenyl-diphospho-N-acetylmuramoyl-(N-acetylglucosamine)-L-alanyl-gamma-D-glutamyl-L-lysyl-D-alanyl-D-alanine + UDP  (cytosol)
   Genes: lxy:O159_16300 or fpd:CTM68_06225

7. UDP-N-acetylmuramoyl-L-alanyl-D-glutamate:L-lysine ligase, EC 6.3.2.7
   ATP + L-Lysine + UDP-N-acetylmuramoyl-L-alanyl-D-glutamate -> UDP-N-acetylmuramoyl-L-alanyl-gamma-D-glutamyl-L-lysine + ADP + Phosphate + H+  (cytosol)

8. UDP-N-acetylmuramoyl-L-alanyl-D-glutamyl-L-lysine:alanyl-D-alanine, EC 6.3.2.10
   UDP-N-acetylmuramoyl-L-alanyl-gamma-D-glutamyl-L-lysine + ATP + Ala-Ala -> UDPMurAc(oyl-L-Ala-D-gamma-Glu-L-Lys-D-Ala-D-Ala) + ADP + Phosphate + H+  (cytosol)

Genes: thu:AC731_011185, hmo:HM1_1592, fpd:CTM68_06210, halk:CUU95_12670, fpd:CTM68_07355, lxy:O159_16300, fpd:CTM68_06225, fpd:CTM68_06215